One subsystem of Lactobacillus plantarum strain NL42 (Tjmoutinho/Lactobacillus), a genome-scale metabolic model of Lactiplantibacillus plantarum: 4 reactions and 6 genes.
The model file names no subsystems; reactions are grouped by the subsystem or pathway that their identifiers have in BiGG, VMH, KEGG or MetaCyc, so a group may be only a fragment of its pathway.

1. Sedoheptulose 1,7-bisphosphate D-glyceraldehyde-3-phosphate-lyase, EC 4.1.2.-, 4.1.2.13
   Sedoheptulose 1,7-bisphosphate ⇌ Glycerone-phosphate + D-Erythrose4-phosphate  (cytosol)
   Genes: 1590_._146_._peg_._309

2. D-Fructose 6-phosphate:D-glyceraldehyde-3-phosphate glycolaldehyde transferase, EC 2.2.1.1
   D-fructose-6-phosphate + Glyceraldehyde3-phosphate ⇌ D-Xylulose5-phosphate + D-Erythrose4-phosphate  (cytosol)
   Genes: 1590_._146_._peg_._3005 or 1590_._146_._peg_._863

3. Sedoheptulose 1,7-bisphosphate 1-phosphohydrolase, EC 3.1.3.11, 3.1.3.37
   H2O + Sedoheptulose 1,7-bisphosphate → Phosphate + Sedoheptulose7-phosphate  (cytosol)
   Genes: 1590_._146_._peg_._2215

4. D-fructose-6-phosphate D-erythrose-4-phosphate-lyase (adding phosphate; acetyl-phosphate-forming), EC 4.1.2.22
   Phosphate + D-fructose-6-phosphate → H2O + Acetylphosphate + D-Erythrose4-phosphate  (cytosol)
   Genes: 1590_._146_._peg_._2282 or 1590_._146_._peg_._3018

Genes: 1590_._146_._peg_._309, 1590_._146_._peg_._2215, 1590_._146_._peg_._2282, 1590_._146_._peg_._3018, 1590_._146_._peg_._3005, 1590_._146_._peg_._863

Subsystem: Carbon fixation in photosynthetic organisms